Phospholipid Biosynthesis CL(18:1(9Z)/17:0cycw7/17:0cycw7/19:0cycw7) (SMP0001660, PW001645)

Organism: Escherichia coli
Category: Metabolite Pathway / Metabolic

Description:
Phospholipids are membrane components in E. coli. The major phospholipids of E. coli are phosphatidylethanolamine, phosphatidylglycerol, and cardiolipin. All phospholipids contain sn-glycerol-3-phosphate esterified with fatty acids at the sn-1 and sn-2 positions. The reaction starts from a glycerone phosphate (dihydroxyacetone phosphate) produced in glycolysis. The glycerone phosphate is transformed into an sn-glycerol 3-phosphate (glycerol 3 phosphate) by NADPH-driven glycerol-3-phosphate dehydrogenase. sn-Glycerol 3-phosphate is transformed to a 1-acyl-sn-glycerol 3-phosphate (lysophosphatidic acid). This can be achieved by an sn-glycerol-3-phosphate acyltransferase that interacts either with a long-chain acyl-CoA or with an acyl-[acp]. The 1-acyl-sn-glycerol 3-phosphate is transformed into a 1,2-diacyl-sn-glycerol 3-phosphate (phosphatidic acid) through a 1-acylglycerol-3-phosphate O-acyltransferase. This compound is then converted into a CPD-diacylglycerol through a CTP phosphatidate cytididyltransferase. CPD-diacylglycerol can be transformed either into an L-1-phosphatidylserine or an L-1-phosphatidylglycerol-phosphate through a phosphatidylserine synthase or a phosphatidylglycerophosphate synthase, respectively. The L-1-phosphatidylserine transforms into L-1-phosphatidylethanolamine through a phosphatidylserine decarboxylase. On the other hand, L-1-phosphatidylglycerol-phosphate gets transformed into an L-1-phosphatidyl-glycerol through a phosphatidylglycerophosphatase. These 2 products combine to produce a cardiolipin and an ethanolamine. The L-1 phosphatidyl-glycerol can also interact with cardiolipin synthase resulting in a glycerol and a cardiolipin.

Proteins:
1-acyl-sn-glycerol-3-phosphate acyltransferase (plsC, P26647); Glycerol-3-phosphate dehydrogenase [NAD(P)+] (gpsA, P0A6S7); CDP-diacylglycerol--serine O-phosphatidyltransferase (pssA, P23830); Acyl carrier protein (acpP, P0A6A8); Glycerol-3-phosphate acyltransferase (plsB, P0A7A7); CDP-diacylglycerol--glycerol-3-phosphate 3-phosphatidyltransferase (pgsA, P0ABF8); cardiolipin synthase c (clsC, P75919); Phosphatidate cytidylyltransferase (cdsA, P0ABG1)

Metabolites:
CDP-DG(19:1(9Z)/18:1(9Z)); CL(18:1(9Z)/17:0cycw7c/17:0cycw7c/19:0cycv8c); Coenzyme A; Cytidine monophosphate; Cytidine triphosphate; DG(19:1(9Z)/18:1(9Z)/0:0); Dihydroxyacetone phosphate; Ethanolamine; Glycerol 3-phosphate; Hydrogen Ion; L-Serine; LPA(18:1(9Z)/0:0); NADP; NADPH; Octadecenoyl-CoA (N-C18:1CoA); PE(17:0cycw7c/17:0cycw7c); PG(18:1(9Z)/19:iso); PGP(18:1(9Z)/18:1(9Z)); PS(19:iso/18:1(9Z)); Pyrophosphate; Stearoyl-CoA

Reactions:
1. Dihydroxyacetone phosphate + Hydrogen Ion + NADPH => NADP + Glycerol 3-phosphate; catalyst: glycerol-3-phosphate dehydrogenase (aerobic) (gpsA); EC 1.1.1.94
2. Acyl carrier protein (acpP) + Glycerol 3-phosphate => Acyl carrier protein (acpP) + LPA(18:1(9Z)/0:0); catalyst: Glycerol-3-phosphate acyltransferase (plsB)
3. LPA(18:1(9Z)/0:0) + Stearoyl-CoA => Coenzyme A + DG(19:1(9Z)/18:1(9Z)/0:0); catalyst: 1-acyl-sn-glycerol-3-phosphate acyltransferase (plsC)
4. Cytidine triphosphate + Hydrogen Ion + DG(19:1(9Z)/18:1(9Z)/0:0) => CDP-DG(19:1(9Z)/18:1(9Z)) + Pyrophosphate; catalyst: Phosphatidate cytidylyltransferase (cdsA)
5. CDP-DG(19:1(9Z)/18:1(9Z)) + Glycerol 3-phosphate => Cytidine monophosphate + Hydrogen Ion + PGP(18:1(9Z)/18:1(9Z)); catalyst: CDP-diacylglycerol--glycerol-3-phosphate 3-phosphatidyltransferase (pgsA)
6. CDP-DG(19:1(9Z)/18:1(9Z)) + L-Serine => Cytidine monophosphate + Hydrogen Ion + PS(19:iso/18:1(9Z)); catalyst: CDP-diacylglycerol--serine O-phosphatidyltransferase (pssA)
7. Acyl carrier protein (acpP) + LPA(18:1(9Z)/0:0) => Acyl carrier protein (acpP) + DG(19:1(9Z)/18:1(9Z)/0:0); catalyst: 1-acyl-sn-glycerol-3-phosphate acyltransferase (plsC)
8. Octadecenoyl-CoA (N-C18:1CoA) + Glycerol 3-phosphate => Coenzyme A + LPA(18:1(9Z)/0:0); catalyst: Glycerol-3-phosphate acyltransferase (plsB)
9. PG(18:1(9Z)/19:iso) + PE(17:0cycw7c/17:0cycw7c) => Ethanolamine + CL(18:1(9Z)/17:0cycw7c/17:0cycw7c/19:0cycv8c); catalyst: cardiolipin synthase c (clsC)

Linked pathways:
glycolysis and pyruvate dehydrogenase (SMP00807)

References:
PMID 26443744, PMID 8041620, PMID 9278503, PMID 16738553, PMID 10074094, PMID 6251087, PMID 6997313, PMID 1557036, PMID 2995358, PMID 2002065, PMID 9205837, PMID 3042771, PMID 7610040, PMID 3003065, PMID 8195097, PMID 9097040, PMID 2846511, PMID 8940025